De Novo Triacylglycerol Biosynthesis TG(18:1(9Z)/20:3(5Z,8Z,11Z)/20:3(5Z,8Z,11Z)) (SMP0086169, PW087188)

Organism: Caenorhabditis elegans
Category: Metabolic

Summary:
A triglyceride (TG, triacylglycerol, TAG, or triacylglyceride) is an ester derived from glycerol and three fatty acids. Triglycerides are the main constituents of body fat in humans and other animals, as well as vegetable fat (Wikipedia). De novo biosynthesis of triglycerides is also known as the phosphatidic acid pathway. All membrane-localized enzymes are coloured dark green in the image. First, dihydroxyacetone phosphate (or glycerone phosphate) from glycolysis is used by the cytoplasmic enzyme glycerol-3-phosphate dehydrogenase [NAD(+)] to synthesize sn-glycerol 3-phosphate. Second, the mitochondrial outer membrane enzyme glycerol-3-phosphate acyltransferase esterifies an acyl-group to the sn-1 position of sn-glycerol 3-phosphate to form 1-acyl-sn-glycerol 3-phosphate (lysophosphatidic acid or LPA). The next three steps are localized to the endoplasmic reticulum membrane. The enzyme 1-acyl-sn-glycerol-3-phosphate acyltransferase converts LPA into phosphatidic acid (1,2-diacyl-sn-glycerol 3-phosphate) by esterifying an acyl-group to the sn-2 position of the glycerol backbone. Next, phosphatidate phosphatase catalyzes the conversion of phosphatidic acid into diacylglycerol. Last, the enzyme diacylglycerol O-acyltransferase synthesizes triacylglycerol from diacylglycerol and a fatty acyl-CoA.

Proteins:
Probable glycerol-3-phosphate dehydrogenase 2 (gpdh-2, P34517); O-acyltransferase (mboa-2, Q9NCE1); LiPIN (Mammalian lipodystrophy associated) homolog (lpin-1, Q9XXT5); Putative 1-acyl-sn-glycerol-3-phosphate acyltransferase acl-1 (acl-1, Q93841); Probable glycerol-3-phosphate acyltransferase, mitochondrial (acl-6, Q22949)

Metabolites:
Coenzyme A; DG(18:1(9Z)/20:3(5Z,8Z,11Z)/0:0); Dihydroxyacetone phosphate; Glycerol 3-phosphate; Hydrogen Ion; LPA(18:1(9Z)/0:0); Meadoyl-CoA; NAD; NADH; Oleoyl-CoA; PA(18:1(9Z)/20:3(5Z,8Z,11Z)); Phosphate; TG(18:1(9Z)/20:3(5Z,8Z,11Z)/20:3(5Z,8Z,11Z)); Water

Reactions:
1. NADH + Dihydroxyacetone phosphate + Hydrogen Ion => NAD + Glycerol 3-phosphate; catalysed by Glycerol-3-phosphate dehydrogenase [NAD(+)], cytoplasmic (gpdh-2)
2. Oleoyl-CoA + Glycerol 3-phosphate => Coenzyme A + LPA(18:1(9Z)/0:0); catalysed by Probable glycerol-3-phosphate acyltransferase, mitochondrial (acl-6)
3. Transport: LPA(18:1(9Z)/0:0) [Mitochondrial Outer Membrane] => LPA(18:1(9Z)/0:0) [Endoplasmic Reticulum Membrane]
4. LPA(18:1(9Z)/0:0) + Meadoyl-CoA => Coenzyme A + PA(18:1(9Z)/20:3(5Z,8Z,11Z)); catalysed by Putative 1-acyl-sn-glycerol-3-phosphate acyltransferase acl-1 (acl-1)
5. PA(18:1(9Z)/20:3(5Z,8Z,11Z)) + Water => DG(18:1(9Z)/20:3(5Z,8Z,11Z)/0:0) + Phosphate; catalysed by LiPIN (Mammalian lipodystrophy associated) homolog (lpin-1)
6. DG(18:1(9Z)/20:3(5Z,8Z,11Z)/0:0) + Meadoyl-CoA => Coenzyme A + TG(18:1(9Z)/20:3(5Z,8Z,11Z)/20:3(5Z,8Z,11Z)); catalysed by O-acyltransferase (mboa-2)

Linked pathways:
Glycolysis via Dihydroxyacetone phosphate